39490.0 (lanl/friendlyNets): Transport
Organism: Eubacterium ramulus
110 reactions and 75 genes.
The model file names no subsystems; reactions are grouped by the subsystem or pathway that their identifiers have in BiGG, VMH, KEGG or MetaCyc, so a group may be only a fragment of its pathway.

reaction | equation | compartment | EC | gene rule | PMID
rxn10344_c0: Lead (Pb+2) ABC transporter | Pb [cytosol] + H2O [cytosol] + ATP [cytosol] => Pb [extracellular space] + ADP [cytosol] + Phosphate [cytosol] + H+ [cytosol] | several | - | WP_270367970.1 or WP_270366523.1 or WP_270368178.1 | -
rxn05542_c0: oligopeptide-transporting ATPase | L-alanylglycine [extracellular space] + H2O [cytosol] + ATP [cytosol] => L-alanylglycine [cytosol] + ADP [cytosol] + Phosphate [cytosol] + H+ [cytosol] | several | 3.6.3.23, 3.A.1.5.- | WP_270367788.1 | -
rxn05545_c0: Dipeptide transport via ABC system (ala-thr) | ala-L-Thr-L [extracellular space] + H2O [cytosol] + ATP [cytosol] => ala-L-Thr-L [cytosol] + ADP [cytosol] + Phosphate [cytosol] + H+ [cytosol] | several | 3.A.1.5.- | WP_270367788.1 | -
rxn05541_c0: Dipeptide transport via ABC system (ala-glu) | ala-L-glu-L [extracellular space] + H2O [cytosol] + ATP [cytosol] => ala-L-glu-L [cytosol] + ADP [cytosol] + Phosphate [cytosol] + H+ [cytosol] | several | 3.A.1.5.- | WP_270367788.1 | -
rxn05647_c0: salicin transport via PEP:Pyr PTS | Salicin [extracellular space] + Phosphoenolpyruvate [cytosol] <=> Salicin-6P [cytosol] + Pyruvate [cytosol] | several | - | (WP_270367566.1 or WP_270368119.1) and WP_109215340.1 | -
rxn05569_c0: D-glucosamine transport via PEP:Pyr PTS | GLUM [extracellular space] + Phosphoenolpyruvate [cytosol] <=> D-Glucosamine phosphate [cytosol] + Pyruvate [cytosol] | several | - | (WP_270367566.1 or WP_270368119.1) and WP_109215340.1 | -
rxn05560_c0: D-fructose transport via PEP:Pyr PTS | D-Fructose [extracellular space] + Phosphoenolpyruvate [cytosol] <=> D-fructose-1-phosphate [cytosol] + Pyruvate [cytosol] | several | - | WP_177957261.1 or WP_177957261.1 or ((WP_270367566.1 or WP_270368119.1) and WP_109215340.1) or WP_177957261.1 | -
rxn05617_c0: mannitol transport via PEP:Pyr PTS | D-Mannitol [extracellular space] + Phosphoenolpyruvate [cytosol] <=> D-mannitol-1-phosphate [cytosol] + Pyruvate [cytosol] | several | - | WP_270367699.1 or ((WP_270367566.1 or WP_270368119.1) and WP_109215340.1) or WP_270367699.1 or WP_270367699.1 | -
rxn05607_c0: maltose transport via PEP:Pyr PTS | Maltose [extracellular space] + Phosphoenolpyruvate [cytosol] <=> maltose-6-phosphate [cytosol] + Pyruvate [cytosol] | several | - | (WP_270367566.1 or WP_270368119.1) and WP_109215340.1 | -
rxn05655_c0: sucrose transport via PEP:Pyr PTS | Sucrose [extracellular space] + Phosphoenolpyruvate [cytosol] <=> 6-Phosphosucrose [cytosol] + Pyruvate [cytosol] | several | - | (WP_270367566.1 or WP_270368119.1) and WP_109215340.1 | -
rxn05567_c0: Galactitol transport via PEP:Pyr PTS | Dulcose [extracellular space] + Phosphoenolpyruvate [cytosol] <=> Galactitol 1-phosphate [cytosol] + Pyruvate [cytosol] | several | - | (WP_270367566.1 or WP_270368119.1) and WP_109215340.1 | -
rxn05485_c0: N-Acetyl-D-glucosamine transport via PEP:Pyr PTS | N-Acetyl-D-glucosamine [extracellular space] + Phosphoenolpyruvate [cytosol] <=> Pyruvate [cytosol] + N-Acetyl-D-glucosamine 6-phosphate [cytosol] | several | - | (WP_270367566.1 or WP_270368119.1) and WP_109215340.1 | -
rxn05501_c0: arbutin transport via PEP:Pyr PTS | Ursin [extracellular space] + Phosphoenolpyruvate [cytosol] <=> Arbutin-6P [cytosol] + Pyruvate [cytosol] | several | - | (WP_270367566.1 or WP_270368119.1) and WP_109215340.1 | -
rxn09242_c0: D-sorbitol transport via PEP:Pyr PTS (periplasm) | Sorbitol [extracellular space] + Phosphoenolpyruvate [cytosol] <=> Sorbitol 6-phosphate [cytosol] + Pyruvate [cytosol] | several | - | (WP_270367566.1 or WP_270368119.1) and WP_109215340.1 | -
rxn05610_c0: D-mannose transport via PEP:Pyr PTS | D-Mannose [extracellular space] + Phosphoenolpyruvate [cytosol] <=> D-mannose-6-phosphate [cytosol] + Pyruvate [cytosol] | several | - | (WP_270367566.1 or WP_270368119.1) and WP_109215340.1 | -
rxn05226_c0: D-glucose transport via PEP:Pyr PTS | D-Glucose [extracellular space] + Phosphoenolpyruvate [cytosol] <=> D-glucose-6-phosphate [cytosol] + Pyruvate [cytosol] | several | - | ACIRUQ_RS08560 [WP_021739221.1] or WP_109215928.1 or ((WP_270367566.1 or WP_270368119.1) and WP_109215340.1) | -
rxn02005_c0: trehalose transport via PEP:Pyr PTS | TRHL [extracellular space] + Phosphoenolpyruvate [cytosol] <=> Trehalose 6-phosphate [cytosol] + Pyruvate [cytosol] | several | - | (WP_270367566.1 or WP_270368119.1) and WP_109215340.1 | -
rxn05221_c0: Na+/Proline-L symporter | L-Proline [extracellular space] + Na+ [extracellular space] <=> L-Proline [cytosol] + Na+ [cytosol] | several | - | WP_109214280.1 | -
rxn05516_c0: Cadmium-translocating P-type ATPase | Cd2+ [cytosol] + H2O [cytosol] + ATP [cytosol] => Cd2+ [extracellular space] + ADP [cytosol] + Phosphate [cytosol] + H+ [cytosol] | several | 3.6.3.3, 3.6.3.46, 3.A.3.-.- | WP_270367970.1 or WP_270366523.1 or WP_270368178.1 | -
rxn08192_c0: Cob(1)alamin transport via ABC system (periplasm) | Cbl [extracellular space] + H2O [cytosol] + ATP [cytosol] => Cbl [cytosol] + ADP [cytosol] + Phosphate [cytosol] + H+ [cytosol] | several | 3.6.3.33 | WP_118702933.1 or WP_270367525.1 or WP_270368087.1 or WP_270368088.1 | -
rxn05298_c0: Na+/glutamate symport | L-Glutamate [extracellular space] + Na+ [extracellular space] <=> L-Glutamate [cytosol] + Na+ [cytosol] | several | - | WP_118701768.1 or WP_270366569.1 | -
rxn05297_c0: GLUt2 | L-Glutamate [extracellular space] + H+ [extracellular space] <=> L-Glutamate [cytosol] + H+ [cytosol] | several | - | WP_270366569.1 | -
rxn05514_c0: calcium transport in/out via proton antiporter | Ca2+ [cytosol] + H+ [extracellular space] <=> Ca2+ [extracellular space] + H+ [cytosol] | several | 2.A.19.-.- | WP_109216953.1 | -
rxn05243_c0: Branched chain amino acid:H+ symporter (Leucine) | L-Leucine [extracellular space] + H+ [extracellular space] <=> L-Leucine [cytosol] + H+ [cytosol] | several | - | WP_270368493.1 or WP_270368488.1 | -
rxn05539_c0: oligopeptide-transporting ATPase | Cys-Gly [extracellular space] + H2O [cytosol] + ATP [cytosol] => Cys-Gly [cytosol] + ADP [cytosol] + Phosphate [cytosol] + H+ [cytosol] | several | 3.6.3.23, 3.A.1.5.- | WP_270367788.1 or WP_270367790.1 or WP_270367792.1 | -
rxn05466_c0: Ammonia transport via diffusion | NH3 [extracellular space] <=> NH3 [cytosol] | several | - | WP_177957165.1 or WP_109214712.1 | -
rxn05585_c0: hexanesulfonate transport via ABC system | hexanesulfonate [extracellular space] + H2O [cytosol] + ATP [cytosol] => hexanesulfonate [cytosol] + ADP [cytosol] + Phosphate [cytosol] + H+ [cytosol] | several | - | WP_242979908.1 | -
rxn05595_c0: potassium irreversible transport via proton symporter | K+ [extracellular space] + H+ [extracellular space] <=> K+ [cytosol] + H+ [cytosol] | several | 2.A.37.-.- | WP_118702778.1 or WP_109215410.1 | -
rxn05535_c0: oligopeptide-transporting ATPase | Gly-Met [extracellular space] + H2O [cytosol] + ATP [cytosol] => Gly-Met [cytosol] + ADP [cytosol] + Phosphate [cytosol] + H+ [cytosol] | several | 3.6.3.23, 3.A.1.5.- | WP_270367788.1 | -
rxn05145_c0: phosphate-transporting ATPase | Phosphate [extracellular space] + H2O [cytosol] + ATP [cytosol] => ADP [cytosol] + 2 Phosphate [cytosol] + H+ [cytosol] | several | 3.6.3.27, 3.A.1.7.-, 7.3.2.1 | WP_270367309.1 or WP_109214606.1 or WP_270368014.1 or WP_015521697.1 or WP_270363589.1 or WP_270368107.1 or WP_109215089.1 or WP_109215088.1 or WP_270363019.1 or WP_109215090.1 | -
rxn05219_c0: nonpolar-amino-acid-transporting ATPase | L-Methionine [extracellular space] + H2O [cytosol] + ATP [cytosol] => L-Methionine [cytosol] + ADP [cytosol] + Phosphate [cytosol] + H+ [cytosol] | several | 3.6.3.22 | WP_270363075.1 | -
rxn05150_c0: zinc transport via ABC system | Zn2+ [extracellular space] + H2O [cytosol] + ATP [cytosol] => Zn2+ [cytosol] + ADP [cytosol] + Phosphate [cytosol] + H+ [cytosol] | several | 3.A.1.15.-, 7.2.2.s | WP_270367608.1 | -
rxn05533_c0: oligopeptide-transporting ATPase | ala-L-asp-L [extracellular space] + H2O [cytosol] + ATP [cytosol] => ala-L-asp-L [cytosol] + ADP [cytosol] + Phosphate [cytosol] + H+ [cytosol] | several | 3.6.3.23, 3.A.1.5.- | WP_270367788.1 | -
rxn05244_c0: Branched chain amino acid:H+ symporter (Isoleucine) | L-Isoleucine [extracellular space] + H+ [extracellular space] <=> H+ [cytosol] + L-Isoleucine [cytosol] | several | - | WP_270368493.1 or WP_270368488.1 | -
rxn05552_c0: ethanesulfonate transport via ABC system | ethanesulfonate [extracellular space] + H2O [cytosol] + ATP [cytosol] => ethanesulfonate [cytosol] + ADP [cytosol] + Phosphate [cytosol] + H+ [cytosol] | several | - | WP_242979908.1 | -
rxn05172_c0: ATP phosphohydrolase (taurine-importing) | Taurine [extracellular space] + H2O [cytosol] + ATP [cytosol] => Taurine [cytosol] + ADP [cytosol] + Phosphate [cytosol] + H+ [cytosol] | several | 3.6.3.36, 3.A.1.17.- | WP_242979908.1 | -
rxn12850_c0: Gly-Phe ABC transporters | Gly-Phe [extracellular space] + H2O [cytosol] + ATP [cytosol] => ADP [cytosol] + Phosphate [cytosol] + H+ [cytosol] + Gly-Phe [cytosol] | several | 3.A.1.5.- | WP_270367788.1 | -
rxn05175_c0: spermidine transport via ABC system | Spermidine [extracellular space] + H2O [cytosol] + ATP [cytosol] => Spermidine [cytosol] + ADP [cytosol] + Phosphate [cytosol] + H+ [cytosol] | several | 3.6.3.31 | WP_109216808.1 or WP_118702344.1 or WP_270363551.1 or WP_109216806.1 | -
rxn09165_c0: Pantothenate sodium symporter (periplasm) | PAN [extracellular space] + Na+ [extracellular space] <=> PAN [cytosol] + Na+ [cytosol] | several | - | WP_270367348.1 | -
rxn08262_c0: L-carnitine outward transport (H+ antiport) | Carnitine [extracellular space] + H+ [extracellular space] <=> Carnitine [cytosol] + H+ [cytosol] | several | - | WP_270367279.1 | -
rxn05217_c0: Aspartate-H+ symport | L-Aspartate [extracellular space] + H+ [extracellular space] <=> L-Aspartate [cytosol] + H+ [cytosol] | several | - | WP_270366569.1 | -
rxn05496_c0: L-alanine transport in via proton symport | L-Alanine [extracellular space] + H+ [extracellular space] <=> L-Alanine [cytosol] + H+ [cytosol] | several | - | WP_109216215.1 | -
rxn05215_c0: Alanine-Sodium symporter | L-Alanine [extracellular space] + Na+ [extracellular space] <=> L-Alanine [cytosol] + Na+ [cytosol] | several | - | WP_109216215.1 | -
rxn12848_c0: Gly-Cys ABC transporters | Gly-Cys [extracellular space] + H2O [cytosol] + ATP [cytosol] => ADP [cytosol] + Phosphate [cytosol] + H+ [cytosol] + Gly-Cys [cytosol] | several | 3.A.1.5.- | WP_109215923.1 or WP_109215922.1 or WP_270367788.1 | -
rxn05163_c0: putrescine transport via ABC system | Putrescine [extracellular space] + H2O [cytosol] + ATP [cytosol] => Putrescine [cytosol] + ADP [cytosol] + Phosphate [cytosol] + H+ [cytosol] | several | 3.6.3.31 | WP_109216808.1 or WP_118702344.1 or WP_270363551.1 or WP_109216806.1 | -
rxn05202_c0: Xanthine ion-coupled transport | XAN [extracellular space] + H+ [extracellular space] <=> H+ [cytosol] + XAN [cytosol] | several | 2.A.40.-.- | WP_270367303.1 or WP_270366660.1 or WP_109214797.1 | -
rxn05547_c0: oligopeptide-transporting ATPase | Gly-Gln [extracellular space] + H2O [cytosol] + ATP [cytosol] => ADP [cytosol] + Phosphate [cytosol] + H+ [cytosol] + Gly-Gln [cytosol] | several | 3.6.3.23, 3.A.1.5.- | WP_270367788.1 | -
rxn05645_c0: riboflavin transport in via proton symport | Riboflavin [extracellular space] + H+ [extracellular space] <=> H+ [cytosol] + Riboflavin [cytosol] | several | - | WP_173906192.1 or WP_177957342.1 | -
rxn05494_c0: D-alanine transport via proton symport | D-Alanine [extracellular space] + H+ [extracellular space] <=> H+ [cytosol] + D-Alanine [cytosol] | several | 2.A.3.1.- | WP_109216215.1 | -
rxn05527_c0: cytosine transport in via proton symport | Cytosine [extracellular space] + H+ [extracellular space] <=> Cytosine [cytosol] + H+ [cytosol] | several | - | WP_270366555.1 | -
rxn08475_c0: iron (II) transport via diffusion (extracellular to periplasm) | Fe2+ [cytosol] <=> Fe2+ [extracellular space] | several | - | WP_109215403.1 or WP_270367189.1 | -
rxn05170_c0: Maltose-ABC transport | H2O [cytosol] + ATP [cytosol] + Maltose [extracellular space] => ADP [cytosol] + Phosphate [cytosol] + H+ [cytosol] + Maltose [cytosol] | several | 3.6.3.18, 3.6.3.19, 3.A.1.1.- | WP_109215100.1 or ACIRUQ_RS00920 [WP_021737521.1] | -
rxn05484_c0: acetoacetate transport via proton symport | Acetoacetate [extracellular space] + H+ [extracellular space] <=> H+ [cytosol] + Acetoacetate [cytosol] | several | - | WP_270367703.1 | -
rxn05683_c0: Butyrate transport via proton symport, reversible | Butyrate [extracellular space] + H+ [extracellular space] <=> H+ [cytosol] + Butyrate [cytosol] | several | - | WP_270367703.1 | -
rxn05594_c0: Isethionate transport via ABC system | Isethionate [extracellular space] + H2O [cytosol] + ATP [cytosol] => Isethionate [cytosol] + ADP [cytosol] + Phosphate [cytosol] + H+ [cytosol] | several | - | WP_242979908.1 | -
rxn05512_c0: butanesulfonate transport via ABC system | butanesulfonate [extracellular space] + H2O [cytosol] + ATP [cytosol] => butanesulfonate [cytosol] + ADP [cytosol] + Phosphate [cytosol] + H+ [cytosol] | several | - | WP_242979908.1 | -
rxn05181_c0: Glycine betaine transport via ABC system | BET [extracellular space] + H2O [cytosol] + ATP [cytosol] => BET [cytosol] + ADP [cytosol] + Phosphate [cytosol] + H+ [cytosol] | several | 3.A.1.12.- | WP_270367695.1 | -
rxn05579_c0: Glycine betaine transport via proton symport, reversible | H+ [extracellular space] + BET [extracellular space] <=> H+ [cytosol] + BET [cytosol] | several | 2.A.1.6.- | WP_270367279.1 | -
rxn12851_c0: Gly-Try ABC transporters | Gly-Tyr [extracellular space] + H2O [cytosol] + ATP [cytosol] => ADP [cytosol] + Phosphate [cytosol] + H+ [cytosol] + Gly-Tyr [cytosol] | several | 3.A.1.5.- | WP_270367788.1 | -
rxn05153_c0: sulfate-transporting ATPase | Sulfate [extracellular space] + H2O [cytosol] + ATP [cytosol] => ADP [cytosol] + Phosphate [cytosol] + Sulfate [cytosol] + H+ [cytosol] | several | 3.6.3.25 | WP_118702386.1 | -
rxn05651_c0: sulfate transport in via proton symport | Sulfate [extracellular space] + H+ [extracellular space] <=> Sulfate [cytosol] + H+ [cytosol] | several | 2.A.53.-.- | WP_270367607.1 | -
rxn05209_c0: Proton sodium antiport | H+ [cytosol] + Na+ [extracellular space] <=> H+ [extracellular space] + Na+ [cytosol] | several | - | WP_109216953.1 or WP_270367475.1 or WP_270367475.1 | -
rxn05165_c0: nonpolar-amino-acid-transporting ATPase | H2O [cytosol] + ATP [cytosol] + L-Proline [extracellular space] => ADP [cytosol] + Phosphate [cytosol] + H+ [cytosol] + L-Proline [cytosol] | several | 3.6.3.22 | WP_270367695.1 | -
rxn08241_c0: cobalt (Co+2) transport via diffusion (extracellular to periplasm) | Co2+ [cytosol] <=> Co2+ [extracellular space] | several | - | WP_109216071.1 or WP_158582168.1 | -
rxn08715_c0: Mercury (Hg+2) ABC transporter (periplasm) | Hg2+ [cytosol] + H2O [cytosol] + ATP [cytosol] => Hg2+ [extracellular space] + ADP [cytosol] + Phosphate [cytosol] + H+ [cytosol] | several | - | WP_270367970.1 or WP_270366523.1 or WP_270368178.1 | -
rxn05544_c0: oligopeptide-transporting ATPase | Ala-Leu [extracellular space] + H2O [cytosol] + ATP [cytosol] => ADP [cytosol] + Phosphate [cytosol] + H+ [cytosol] + Ala-Leu [cytosol] | several | 3.6.3.23, 3.A.1.5.- | WP_270367788.1 | -
rxn05599_c0: cysteate transport via ABC system | L-Cysteate [extracellular space] + H2O [cytosol] + ATP [cytosol] => L-Cysteate [cytosol] + ADP [cytosol] + Phosphate [cytosol] + H+ [cytosol] | several | - | WP_242979908.1 | -
rxn05537_c0: oligopeptide-transporting ATPase | gly-asp-L [extracellular space] + H2O [cytosol] + ATP [cytosol] => ADP [cytosol] + Phosphate [cytosol] + H+ [cytosol] + gly-asp-L [cytosol] | several | 3.6.3.23 | WP_270367788.1 | -
rxn05313_c0: phosphate transport in/out via three Na+ symporter | Phosphate [extracellular space] + 3 Na+ [extracellular space] <=> Phosphate [cytosol] + 3 Na+ [cytosol] | several | 2.A.58.-.- | WP_109216799.1 or WP_270366687.1 | -
rxn05620_c0: MOPS transport via ABC system | MOPS [extracellular space] + H2O [cytosol] + ATP [cytosol] => MOPS [cytosol] + ADP [cytosol] + Phosphate [cytosol] + H+ [cytosol] | several | - | WP_242979908.1 | -
rxn05656_c0: sulfoacetate transport via ABC system | Sulfoacetate [extracellular space] + H2O [cytosol] + ATP [cytosol] => Sulfoacetate [cytosol] + ADP [cytosol] + Phosphate [cytosol] + H+ [cytosol] | several | - | WP_242979908.1 | -
rxn05538_c0: Dipeptide transport via ABC system (gly-pro-L) | gly-pro-L [extracellular space] + H2O [cytosol] + ATP [cytosol] => ADP [cytosol] + Phosphate [cytosol] + H+ [cytosol] + gly-pro-L [cytosol] | several | 3.A.1.5.- | WP_270367788.1 | -
rxn12849_c0: Gly-Leu ABC transporters | Gly-Leu [extracellular space] + H2O [cytosol] + ATP [cytosol] => ADP [cytosol] + Phosphate [cytosol] + H+ [cytosol] + Gly-Leu [cytosol] | several | 3.A.1.5.- | WP_270367788.1 | -
rxn05223_c0: Biotin ABC transporter | BIOT [extracellular space] + H2O [cytosol] + ATP [cytosol] => ADP [cytosol] + Phosphate [cytosol] + H+ [cytosol] + BIOT [cytosol] | several | - | WP_118701938.1 | -
rxn05187_c0: Vitamin ABC transport | Vitamin B12 [extracellular space] + H2O [cytosol] + ATP [cytosol] => Vitamin B12 [cytosol] + ADP [cytosol] + Phosphate [cytosol] + H+ [cytosol] | several | - | WP_118702933.1 or WP_270368087.1 or WP_270368088.1 | -
rxn08213_c0: choline transport via proton symport (periplasm) | Choline [extracellular space] + H+ [extracellular space] <=> H+ [cytosol] + Choline [cytosol] | several | - | WP_270367279.1 | -
rxn05534_c0: Dipeptide transport via ABC system (gly-glu) | gly-glu-L [extracellular space] + H2O [cytosol] + ATP [cytosol] => ADP [cytosol] + Phosphate [cytosol] + H+ [cytosol] + gly-glu-L [cytosol] | several | - | WP_270367788.1 | -
rxn05669_c0: L-valine transport in via proton symport | L-Valine [extracellular space] + H+ [extracellular space] <=> H+ [cytosol] + L-Valine [cytosol] | several | - | WP_270368493.1 or WP_270368488.1 | -
rxn05621_c0: methanesulfonate transport via ABC system | methanesulfonate [extracellular space] + H2O [cytosol] + ATP [cytosol] => methanesulfonate [cytosol] + ADP [cytosol] + Phosphate [cytosol] + H+ [cytosol] | several | - | WP_242979908.1 | -
rxn05540_c0: oligopeptide-transporting ATPase | Ala-Gln [extracellular space] + H2O [cytosol] + ATP [cytosol] => ADP [cytosol] + Phosphate [cytosol] + H+ [cytosol] + Ala-Gln [cytosol] | several | 3.6.3.23, 3.A.1.5.- | WP_270367788.1 | -
rxn05197_c0: Uracil permease | Uracil [extracellular space] + H+ [extracellular space] <=> H+ [cytosol] + Uracil [cytosol] | several | 2.A.40.-.- | WP_109216629.1 | -
rxn05536_c0: Dipeptide transport via ABC system (met-ala) | met-L-ala-L [extracellular space] + H2O [cytosol] + ATP [cytosol] => ADP [cytosol] + Phosphate [cytosol] + H+ [cytosol] + met-L-ala-L [cytosol] | several | 3.A.1.5.- | WP_270367788.1 | -
rxn05546_c0: Dipeptide transport via ABC system (gly-asn) | gly-asn-L [extracellular space] + H2O [cytosol] + ATP [cytosol] => gly-asn-L [cytosol] + ADP [cytosol] + Phosphate [cytosol] + H+ [cytosol] | several | 3.A.1.5.- | WP_270367788.1 | -
rxn05543_c0: oligopeptide-transporting ATPase | Ala-His [extracellular space] + H2O [cytosol] + ATP [cytosol] => ADP [cytosol] + Phosphate [cytosol] + H+ [cytosol] + Ala-His [cytosol] | several | 3.6.3.23, 3.A.1.5.- | WP_270367788.1 | -
rxn05177_c0: thiamine transport via ABC system | Thiamin [extracellular space] + H2O [cytosol] + ATP [cytosol] => ADP [cytosol] + Phosphate [cytosol] + H+ [cytosol] + Thiamin [cytosol] | several | 7.6.2.p | WP_177957286.1 or WP_109214786.1 or WP_109214785.1 | -
rxn08070_c0: Adenosylcobalamin transport via ABC system (periplasm) | Calomide [extracellular space] + H2O [cytosol] + ATP [cytosol] => ADP [cytosol] + Phosphate [cytosol] + H+ [cytosol] + Calomide [cytosol] | several | 3.6.3.33 | WP_118702933.1 or WP_270368087.1 or WP_270368088.1 | -
rxn08098_c0: D-alanyl-D-alanine (DalaDala) transport via ABC system (periplasm) | Ala-Ala [extracellular space] + H2O [cytosol] + ATP [cytosol] => ADP [cytosol] + Phosphate [cytosol] + H+ [cytosol] + Ala-Ala [cytosol] | several | 3.6.3.23 | WP_270367790.1 or WP_270367792.1 | -
rxn05319_c0: H2Ot5 | H2O [cytosol] => H2O [extracellular space] | several | - | - | -
rxn05195_c0: ATP phosphohydrolase (ferric-ion-transporting) | fe3 [extracellular space] + H2O [cytosol] + ATP [cytosol] => fe3 [cytosol] + ADP [cytosol] + Phosphate [cytosol] + H+ [cytosol] | several | 3.6.3.30, 7.2.2.e | - | -
rxn05468_c0: O2 transport via diffusion | O2 [extracellular space] <=> O2 [cytosol] | several | - | - | -
rxn05467_c0: CO2 transporter via diffusion | CO2 [extracellular space] <=> CO2 [cytosol] | several | - | - | -
rxn09689_c0: Transport of 7,8-diaminononanoate, extracellular | 7-8-Diaminononanoate [cytosol] + H+ [cytosol] => H+ [extracellular space] + 7-8-Diaminononanoate [extracellular space] | several | - | - | -
rxn05317_c0: Transport of deoxyadenosine, extracellular | H+ [extracellular space] + Deoxyadenosine [extracellular space] => H+ [cytosol] + Deoxyadenosine [cytosol] | several | - | - | -
rxn05148_c0: Heme transport via ABC system | H2O [cytosol] + ATP [cytosol] + Heme [extracellular space] => ADP [cytosol] + Phosphate [cytosol] + Heme [cytosol] + H+ [cytosol] | several | - | - | -
rxn08854_c0: L-lysine transport in via proton symport (periplasm) | L-Lysine [extracellular space] + H+ [extracellular space] => L-Lysine [cytosol] + H+ [cytosol] | several | - | - | -
rxn05618_c0: manganese transport in via proton symport | Mn2+ [extracellular space] + H+ [extracellular space] => Mn2+ [cytosol] + H+ [cytosol] | several | 2.A.55.-.- | - | -
rxn05255_c0: folate transport via proton simport | H+ [extracellular space] + Folate [extracellular space] => H+ [cytosol] + Folate [cytosol] | several | - | - | -
rxn07917_c0: 1,2 diacylglycerol transport via flipping (periplasm to cytoplasm, n-C18:0) | 1,2-Diacyl-sn-glycerol dioctadecanoyl [extracellular space] => 1,2-Diacyl-sn-glycerol dioctadecanoyl [cytosol] | several | - | - | -
rxn08676_c0: Reduced glutathione via ABC system (periplasm) | H2O [cytosol] + ATP [cytosol] + GSH [extracellular space] => ADP [cytosol] + Phosphate [cytosol] + GSH [cytosol] + H+ [cytosol] | several | 7.4.2.i | - | -
rxn18486_c0: ATP phosphohydrolase (disaccharide-importing) | H2O [cytosol] + ATP [cytosol] + Chitobiose [extracellular space] => ADP [cytosol] + Phosphate [cytosol] + H+ [cytosol] + Chitobiose [cytosol] | several | 3.6.3.18 | - | -
rxn08233_c0: Chloride/proton antiport | H+ [cytosol] + 2 Cl- [extracellular space] => H+ [extracellular space] + 2 Cl- [cytosol] | several | - | - | -
rxn29260_c0: TRANS-RXNBWI-115525 | H+ [cytosol] + fe3 [extracellular space] => H+ [extracellular space] + fe3 [cytosol] | several | - | - | -
rxn11382_c0: Butyrate_exchange | Butyrate [extracellular space] => Butyrate [cytosol] | several | - | - | -
rxn10481_c0: Copper transport via ABC system | Cu2+ [extracellular space] + H2O [cytosol] + ATP [cytosol] => Cu2+ [cytosol] + ADP [cytosol] + Phosphate [cytosol] + H+ [cytosol] | several | - | WP_270367970.1 or WP_270366523.1 or WP_270368178.1 | -
rxn05528_c0: Copper-transporting ATPase | H2O [cytosol] + ATP [cytosol] + Cu2+ [cytosol] => ADP [cytosol] + Phosphate [cytosol] + Cu2+ [extracellular space] + H+ [cytosol] | several | 3.6.3.-, 3.6.3.4, 3.A.3.-.- | WP_270367970.1 or WP_270366523.1 or WP_270368178.1 | -
rxn05559_c0: formate transport in via proton symport | Formate [extracellular space] + H+ [extracellular space] <=> Formate [cytosol] + H+ [cytosol] | several | - | WP_109214994.1 | -
rxn27362_c0: TRANS-RXN-213.ce | Oxalate [extracellular space] + Formate [cytosol] <=> Oxalate [cytosol] + Formate [extracellular space] | several | - | WP_177957612.1 | -
rxn05616_c0: magnesium transport in/out via permease (no H+) | Mg [cytosol] <=> Mg [extracellular space] | several | 1.A.35.-.- | WP_109216071.1 or WP_158582168.1 | -
rxn08924_c0: Mg2+-importing ATPase | H2O [cytosol] + ATP [cytosol] + Mg [extracellular space] => ADP [cytosol] + Phosphate [cytosol] + H+ [cytosol] + Mg [cytosol] | several | 3.6.3.2, 7.2.2.m | - | -
rxn08921_c0: magnesium (Mg+2) transport in/out via proton antiport (periplasm) | 2 H+ [cytosol] + Mg [extracellular space] => 2 H+ [extracellular space] + Mg [cytosol] | several | - | - | -

Genes: WP_270367970.1, WP_270366523.1, WP_270368178.1, WP_270367788.1, WP_270367566.1, WP_270368119.1, WP_109215340.1, WP_109214280.1, WP_118702933.1, WP_270367525.1, WP_270368087.1, WP_270368088.1, WP_177957261.1, WP_118701768.1, WP_270366569.1, WP_109216953.1, WP_270367699.1, WP_270368493.1, WP_270368488.1, WP_270367790.1, WP_270367792.1, WP_177957165.1, WP_109214712.1, WP_242979908.1, WP_118702778.1, WP_109215410.1, WP_270367309.1, WP_109214606.1, WP_270368014.1, WP_015521697.1, WP_270363589.1, WP_270368107.1, WP_109215089.1, WP_109215088.1, WP_270363019.1, WP_109215090.1, WP_270363075.1, WP_270367608.1, WP_109216808.1, WP_118702344.1, WP_270363551.1, WP_109216806.1, WP_270367348.1, WP_270367279.1, WP_109216215.1, WP_109215923.1, WP_109215922.1, WP_270367303.1, WP_270366660.1, WP_109214797.1, WP_173906192.1, WP_177957342.1, WP_270366555.1, WP_109215403.1, WP_270367189.1, WP_109215100.1, ACIRUQ_RS00920, WP_270367703.1, WP_270367695.1, WP_109214994.1, WP_118702386.1, WP_270367475.1, WP_109216071.1, WP_158582168.1, ACIRUQ_RS08560, WP_109215928.1, WP_109216799.1, WP_270366687.1, WP_270367607.1, WP_118701938.1, WP_109216629.1, WP_177957286.1, WP_109214786.1, WP_109214785.1, WP_177957612.1